CA (cumbof/muODE): S-methyl-5-thio-alpha-D-ribose 1-phosphate degradation II
Organism: an organism or community that the file does not name
3 reactions and 3 genes.

reaction | equation | compartment | EC | gene rule | PMID
O-acetyl-L-homoserine:methanethiol 3-amino-3-carboxypropyltransferase | MTTL + O-Acetyl-L-homoserine => H+ + L-Methionine + Acetate | cytosol | 2.5.1.49 | AAVN02000001_1_203 or AAVN02000001_1_414 | -
O-acetyl-L-homoserine:hydrogen sulfide S-(3-amino-3-carboxypropyl)transferase | O-Acetyl-L-homoserine + H2S => Acetate + Homocysteine | cytosol | 2.5.1.49 | AAVN02000001_1_203 or AAVN02000001_1_414 | -
O3-acetyl-L-serine:thiosulfate 2-amino-2-carboxyethyltransferase (reducing, L-cysteine-forming) | O-Acetyl-L-serine + H2S2O3 + trdrd => H+ + Acetate + L-Cysteine + trdox + Sulfite | cytosol | 2.5.1.49 | AAVN02000001_1_203 or AAVN02000001_1_414 or AAVN02000005_1_109 | -

Genes: AAVN02000001_1_203, AAVN02000001_1_414, AAVN02000005_1_109